Pathway: Bacterial chemotaxis - Salmonella enterica subsp. enterica serovar Typhimurium 138736
KEGG pathway seni02030
Organism: Salmonella enterica subsp. enterica serovar Typhimurium 138736 (Prokaryotes > Bacteria > Enterobacteria > Salmonella)
The steps and any description are KEGG's general ones. This genome's genes are matched to them by orthology.
Class: Cellular Processes > Cell motility

Chemotaxis is the process by which cells sense chemical gradients in their environment and then move towards more favorable conditions. In chemotaxis, events at the receptors control autophosphorylation of the CheA histidine kinase, and the phosphohistidine is the substrate for the response regulator CheY, which catalyzes the transfer of the phosphoryl group to a conserved aspartate. The resulting CheY-P can interact with the switch mechanism in the motor. This interaction causes a change in behavior, such as in direction or speed of rotation of flagella.

Interactions and regulation (reference wiring, genes placed by orthology)
  Key: -> activation, -| inhibition, => induced expression, =| repressed expression, --- binding, -+- dissociation, ..> indirect effect, -/- lost interaction, ... state change.
  CY43_10135 [cheA] -> CY43_10105 [cheY]; CY43_10110 [cheB]; CY43_12395 [cheV] (phosphorylation)
  CY43_10110 [cheB] -> CY43_16430 [mcp] group (CY43_16430 [mcp], CY43_18570 [mcp], CY43_23595 [tsr], CY43_10120 [tar], CY43_16765 [tar], CY43_08300 [trg]); CY43_16770 [aer] (demethylation, inhibition)
  CY43_16770 [aer] -> the complex of CY43_10130 [cheW] + CY43_10135 [cheA]
  CY43_16430 [mcp] group -> the complex of CY43_10130 [cheW] + CY43_10135 [cheA]
  CY43_10105 [cheY] ..> the complex of fliN + fliM + fliG
  the complex of fliN + fliM + fliG ..> the complex of CY43_10145 [motA] + motB
  CY43_10115 [cheR] -> CY43_16430 [mcp] group; CY43_16770 [aer] (methylation, inhibition)
  CY43_10100 [cheZ] -| CY43_10105 [cheY] (dephosphorylation)
  fliN -| CY43_10105 [cheY] (dephosphorylation)
  Maltose -> malE
  malE -> CY43_10120 [tar]/CY43_16765 [tar]
  CY43_10120 [tar]/CY43_16765 [tar] -> the complex of CY43_10130 [cheW] + CY43_10135 [cheA]
  D-Ribose -> CY43_20360 [rbsB]
  CY43_20360 [rbsB] -> CY43_08300 [trg]
  CY43_08300 [trg] -> the complex of CY43_10130 [cheW] + CY43_10135 [cheA]
  D-Galactose -> CY43_11775 [mglB]
  CY43_11775 [mglB] -> CY43_08300 [trg]
  Dipeptide -> CY43_18850 [dppA]
  Serine -> CY43_23595 [tsr]
  CY43_23595 [tsr] -> the complex of CY43_10130 [cheW] + CY43_10135 [cheA]
  L-Aspartate -> CY43_10120 [tar]/CY43_16765 [tar]

Genes
  CY43_16430: chemotaxis protein [K03406]
  CY43_18570: chemotaxis protein [K03406]
  CY43_23595: chemotaxis protein [K05874]
  CY43_10120: chemotaxis protein [K05875]
  CY43_16765: chemotaxis protein [K05875]
  CY43_08300: chemotaxis protein [K05876]
  CY43_16770: aerotaxis receptor Aer [K03776]
  malE (CY43_22085): sugar ABC transporter substrate-binding protein [K10108]
  CY43_20360: D-ribose transporter subunit RbsB [K10439]
  CY43_11775: sugar ABC transporter substrate-binding protein [K10540]
  CY43_18850: peptide ABC transporter substrate-binding protein [K12368]
  CY43_10135: chemotaxis protein CheA [K03407; EC 2.7.13.3]
  CY43_10130: chemotaxis protein CheW [K03408]
  CY43_10105: chemotaxis protein CheY [K03413]
  CY43_10100: chemotaxis protein CheZ [K03414]
  CY43_10110: chemotaxis protein [K03412; EC 3.1.1.61, 3.5.1.44]
  CY43_12395: chemotaxis protein CheV [K03415]
  CY43_10115: chemotaxis protein CheR [K00575; EC 2.1.1.80]
  fliG (CY43_10375): flagellar motor switch protein G [K02410]
  fliM (CY43_10405): flagellar motor switch protein FliM [K02416]
  fliN (CY43_10410): flagellar motor switch protein FliN [K02417]
  CY43_10145: flagellar motor protein MotA [K02556]
  motB (CY43_10140): flagellar motor protein MotB [K02557]

Compounds on the reference map, across all species
L-Aspartate; Dipeptide; D-Ribose; D-Galactose; Maltose; Serine

Related pathways
  Flagellar assembly
